One subsystem of Path2Models BMID000000140467, a genome-scale metabolic model of Marinomonas mediterranea (strain ATCC 700492 / JCM 21426 / NBRC 103028 / MMB-1): 10 reactions and 14 genes.
The model assigns no subsystems; reactions are grouped by the KEGG pathway of their KEGG reaction, so a group may be only a fragment of its pathway. Arrows are two-way because the pipeline did not curate directions.

- H2O + (2E)-Octadecenoyl-[acp] <=> 3-Hydroxyoctadecanoyl-[acp] in the intracellular. R07764 (EC 4.2.1.134), encoded by Marme_1155.
- H(+) + 3-Oxostearoyl-[acp] + NADPH <=> 3-Hydroxyoctadecanoyl-[acp] + NADP(+) in the intracellular. R07763 (EC 1.1.1.100), encoded by Marme_1649 or Marme_1678 or Marme_2009 or Marme_3615.
- H(+) + 3-oxooctadecanoyl-CoA(4-) + NADPH <=> 3-hydroxyoctadecanoyl-CoA(4-) + NADP(+) in the intracellular. R07759 (EC 1.1.1.-, 1.1.1.211, 1.1.1.330), encoded by Marme_1649 or Marme_1678 or Marme_2009 or Marme_3615.
- H2O + trans-2-octadecenoyl-CoA(4-) <=> 3-hydroxyoctadecanoyl-CoA(4-) in the intracellular. R07760 (EC 4.2.1.-, 4.2.1.134, 4.2.1.17, 4.2.1.74), no gene assigned.
- CO(2) + 3-Oxostearoyl-[acp] + holo-[acyl-carrier protein] <=> carboxyacetyl-[acyl-carrier protein] + palmitoyl-[acyl-carrier protein] in the intracellular. R07762 (EC 2.3.1.179, 2.3.1.199, 2.3.1.41), encoded by Marme_0024 or Marme_2011 or Marme_0285.
- H2O + (2E,6Z,9Z,12Z,15Z,18Z)-Tetracosahexa-2,6,9,12,15,18-enoyl-CoA <=> (6Z,9Z,12Z,15Z,18Z)-3-Hydroxytetracosapenta-6,9,12,15,18-enoyl-CoA in the intracellular. R07951 (EC 4.2.1.-), encoded by Marme_2899.
- H2O + palmitoyl-CoA <=> H(+) + palmitate + CoA in the intracellular. Palmitoyl-CoA hydrolase (EC 3.1.2.2, 3.1.2.22), encoded by Marme_2806 or Marme_1192 or Marme_2140 or Marme_2203 or Marme_2905.
- H2O + stearoyl-CoA(4-) <=> H(+) + CoA + stearate in the intracellular. Stearoyl-CoA hydrolase (EC 3.1.2.2, 3.1.2.20), encoded by Marme_1192 or Marme_2140.
- H2O + oleoyl-CoA(4-) <=> H(+) + CoA + oleate in the intracellular. Oleoyl-CoA hydrolase (EC 3.1.2.-, 3.1.2.2, 3.1.2.20), encoded by Marme_1192 or Marme_2140.
- H2O + (2E,6Z,9Z,12Z,15Z,18Z,21Z)-Tetracosahepta-2,6,9,12,15,18,21-enoyl- CoA <=> (6Z,9Z,12Z,15Z,18Z,21Z)-3-Hydroxytetracosahexa-6,9,12,15,18,21- enoyl-CoA in the intracellular. R07935 (EC 4.2.1.-, 4.2.1.74), encoded by Marme_2899.

Subsystem: Biosynthesis of unsaturated fatty acids